Reactions with no subsystem in Escherichia coli str. K-12 substr. MG1655 (part 61 of 165)
Subsystem of Merged_Matrix_Aarash_Sampling (opencobra/cobratoolbox), a genome-scale metabolic model of Escherichia coli str. K-12 substr. MG1655. It holds 21493 reactions and 207 genes.

reaction | equation | compartment | EC | gene rule | PMID
tl_elo_b3113_7_rib2 | 889 H2O + rib_70_elo1_b3113_7_cplx → 889 EF-G.GDP + 889 EF-Tu.GDP + 56 ala1_tRNA + 28 ala2_tRNA + 28 arg1_tRNA + 7 argX_tRNA + 21 asn1_tRNA + 56 asp1_tRNA + 14 cysT_tRNA + 7 fmet_tRNA + 42 gln1_tRNA + 21 gln2_tRNA + 49 glu1_tRNA + 42 gly1_tRNA + 14 glyU_tRNA + 1778 H+ + 7 hisR_tRNA + 77 ile1_tRNA + 7 ile2_tRNA + 21 leu1_tRNA + 7 leu2_tRNA + 7 leuU_tRNA + 14 leuZ_tRNA + 49 lys1_tRNA + 14 met1_tRNA + 4480 mg2 + 35 phe1_tRNA + 1778 Phosphate + 28 pro1_tRNA + 7 pro2_tRNA + 14 proM_tRNA + rib_70_elo2_b3113_7_cplx + 7 ser1_tRNA + 35 serV_tRNA + 49 thr1_tRNA + 7 thr3_tRNA + 21 tyr1_tRNA + 49 val1_tRNA + 28 val2_tRNA + 28 val3_tRNA | several | - | - | -
tl_elo_b3114_1_rib1 | 763 EF-G.GTP + 49 EF-Tu.GTP.ala1-tRNA + 20 EF-Tu.GTP.ala2-tRNA + 43 EF-Tu.GTP.arg1-tRNA + EF-Tu.GTP.argX-tRNA + 31 EF-Tu.GTP.asn1-tRNA + 57 EF-Tu.GTP.asp1-tRNA + 5 EF-Tu.GTP.cysT-tRNA + 22 EF-Tu.GTP.gln1-tRNA + 7 EF-Tu.GTP.gln2-tRNA + 45 EF-Tu.GTP.glu1-tRNA + 43 EF-Tu.GTP.gly1-tRNA + 2 EF-Tu.GTP.glyT-tRNA + 8 EF-Tu.GTP.glyU-tRNA + 20 EF-Tu.GTP.hisR-tRNA + 47 EF-Tu.GTP.ile1-tRNA + 48 EF-Tu.GTP.leu1-tRNA + 6 EF-Tu.GTP.leu2-tRNA + 12 EF-Tu.GTP.leuU-tRNA + EF-Tu.GTP.leuW-tRNA + 2 EF-Tu.GTP.leuZ-tRNA + 37 EF-Tu.GTP.lys1-tRNA + 23 EF-Tu.GTP.met1-tRNA + 32 EF-Tu.GTP.phe1-tRNA + 20 EF-Tu.GTP.pro1-tRNA + 5 EF-Tu.GTP.pro2-tRNA + 6 EF-Tu.GTP.proM-tRNA + 4 EF-Tu.GTP.ser1-tRNA + 8 EF-Tu.GTP.ser2-tRNA + 11 EF-Tu.GTP.ser3-tRNA + 5 EF-Tu.GTP.serT-tRNA + 10 EF-Tu.GTP.serV-tRNA + 23 EF-Tu.GTP.thr1-tRNA + 5 EF-Tu.GTP.thr2-tRNA + 11 EF-Tu.GTP.thr3-tRNA + 6 EF-Tu.GTP.thrU-tRNA + 7 EF-Tu.GTP.trpT-tRNA + 36 EF-Tu.GTP.tyr1-tRNA + 29 EF-Tu.GTP.val1-tRNA + 10 EF-Tu.GTP.val2-tRNA + 6 EF-Tu.GTP.val3-tRNA + 3815 mg2 + rib_ini_b3114_1 → rib_70_elo1_b3114_1_cplx | several | - | - | -
tl_elo_b3114_1_rib2 | 762 H2O + rib_70_elo1_b3114_1_cplx → 762 EF-G.GDP + 762 EF-Tu.GDP + 49 ala1_tRNA + 20 ala2_tRNA + 43 arg1_tRNA + argX_tRNA + 31 asn1_tRNA + 57 asp1_tRNA + 5 cysT_tRNA + fmet_tRNA + 22 gln1_tRNA + 7 gln2_tRNA + 45 glu1_tRNA + 43 gly1_tRNA + 2 glyT_tRNA + 8 glyU_tRNA + 1524 H+ + 20 hisR_tRNA + 47 ile1_tRNA + 48 leu1_tRNA + 6 leu2_tRNA + 11 leuU_tRNA + leuW_tRNA + 2 leuZ_tRNA + 37 lys1_tRNA + 23 met1_tRNA + 3815 mg2 + 32 phe1_tRNA + 1524 Phosphate + 20 pro1_tRNA + 5 pro2_tRNA + 6 proM_tRNA + rib_70_elo2_b3114_1_cplx + 4 ser1_tRNA + 8 ser2_tRNA + 11 ser3_tRNA + 5 serT_tRNA + 10 serV_tRNA + 23 thr1_tRNA + 5 thr2_tRNA + 11 thr3_tRNA + 6 thrU_tRNA + 7 trpT_tRNA + 36 tyr1_tRNA + 29 val1_tRNA + 10 val2_tRNA + 6 val3_tRNA | several | - | - | -
tl_elo_b3114_22_rib1 | 16786 EF-G.GTP + 1078 EF-Tu.GTP.ala1-tRNA + 440 EF-Tu.GTP.ala2-tRNA + 946 EF-Tu.GTP.arg1-tRNA + 22 EF-Tu.GTP.argX-tRNA + 682 EF-Tu.GTP.asn1-tRNA + 1254 EF-Tu.GTP.asp1-tRNA + 110 EF-Tu.GTP.cysT-tRNA + 484 EF-Tu.GTP.gln1-tRNA + 154 EF-Tu.GTP.gln2-tRNA + 990 EF-Tu.GTP.glu1-tRNA + 946 EF-Tu.GTP.gly1-tRNA + 44 EF-Tu.GTP.glyT-tRNA + 176 EF-Tu.GTP.glyU-tRNA + 440 EF-Tu.GTP.hisR-tRNA + 1034 EF-Tu.GTP.ile1-tRNA + 1056 EF-Tu.GTP.leu1-tRNA + 132 EF-Tu.GTP.leu2-tRNA + 264 EF-Tu.GTP.leuU-tRNA + 22 EF-Tu.GTP.leuW-tRNA + 44 EF-Tu.GTP.leuZ-tRNA + 814 EF-Tu.GTP.lys1-tRNA + 506 EF-Tu.GTP.met1-tRNA + 704 EF-Tu.GTP.phe1-tRNA + 440 EF-Tu.GTP.pro1-tRNA + 110 EF-Tu.GTP.pro2-tRNA + 132 EF-Tu.GTP.proM-tRNA + 88 EF-Tu.GTP.ser1-tRNA + 176 EF-Tu.GTP.ser2-tRNA + 242 EF-Tu.GTP.ser3-tRNA + 110 EF-Tu.GTP.serT-tRNA + 220 EF-Tu.GTP.serV-tRNA + 506 EF-Tu.GTP.thr1-tRNA + 110 EF-Tu.GTP.thr2-tRNA + 242 EF-Tu.GTP.thr3-tRNA + 132 EF-Tu.GTP.thrU-tRNA + 154 EF-Tu.GTP.trpT-tRNA + 792 EF-Tu.GTP.tyr1-tRNA + 638 EF-Tu.GTP.val1-tRNA + 220 EF-Tu.GTP.val2-tRNA + 132 EF-Tu.GTP.val3-tRNA + 83930 mg2 + rib_ini_b3114_22 → rib_70_elo1_b3114_22_cplx | several | - | - | -
tl_elo_b3114_22_rib2 | 16764 H2O + rib_70_elo1_b3114_22_cplx → 16764 EF-G.GDP + 16764 EF-Tu.GDP + 1078 ala1_tRNA + 440 ala2_tRNA + 946 arg1_tRNA + 22 argX_tRNA + 682 asn1_tRNA + 1254 asp1_tRNA + 110 cysT_tRNA + 22 fmet_tRNA + 484 gln1_tRNA + 154 gln2_tRNA + 990 glu1_tRNA + 946 gly1_tRNA + 44 glyT_tRNA + 176 glyU_tRNA + 33528 H+ + 440 hisR_tRNA + 1034 ile1_tRNA + 1056 leu1_tRNA + 132 leu2_tRNA + 242 leuU_tRNA + 22 leuW_tRNA + 44 leuZ_tRNA + 814 lys1_tRNA + 506 met1_tRNA + 83930 mg2 + 704 phe1_tRNA + 33528 Phosphate + 440 pro1_tRNA + 110 pro2_tRNA + 132 proM_tRNA + rib_70_elo2_b3114_22_cplx + 88 ser1_tRNA + 176 ser2_tRNA + 242 ser3_tRNA + 110 serT_tRNA + 220 serV_tRNA + 506 thr1_tRNA + 110 thr2_tRNA + 242 thr3_tRNA + 132 thrU_tRNA + 154 trpT_tRNA + 792 tyr1_tRNA + 638 val1_tRNA + 220 val2_tRNA + 132 val3_tRNA | several | - | - | -
tl_elo_b3114_44_rib1 | 33572 EF-G.GTP + 2156 EF-Tu.GTP.ala1-tRNA + 880 EF-Tu.GTP.ala2-tRNA + 1892 EF-Tu.GTP.arg1-tRNA + 44 EF-Tu.GTP.argX-tRNA + 1364 EF-Tu.GTP.asn1-tRNA + 2508 EF-Tu.GTP.asp1-tRNA + 220 EF-Tu.GTP.cysT-tRNA + 968 EF-Tu.GTP.gln1-tRNA + 308 EF-Tu.GTP.gln2-tRNA + 1980 EF-Tu.GTP.glu1-tRNA + 1892 EF-Tu.GTP.gly1-tRNA + 88 EF-Tu.GTP.glyT-tRNA + 352 EF-Tu.GTP.glyU-tRNA + 880 EF-Tu.GTP.hisR-tRNA + 2068 EF-Tu.GTP.ile1-tRNA + 2112 EF-Tu.GTP.leu1-tRNA + 264 EF-Tu.GTP.leu2-tRNA + 528 EF-Tu.GTP.leuU-tRNA + 44 EF-Tu.GTP.leuW-tRNA + 88 EF-Tu.GTP.leuZ-tRNA + 1628 EF-Tu.GTP.lys1-tRNA + 1012 EF-Tu.GTP.met1-tRNA + 1408 EF-Tu.GTP.phe1-tRNA + 880 EF-Tu.GTP.pro1-tRNA + 220 EF-Tu.GTP.pro2-tRNA + 264 EF-Tu.GTP.proM-tRNA + 176 EF-Tu.GTP.ser1-tRNA + 352 EF-Tu.GTP.ser2-tRNA + 484 EF-Tu.GTP.ser3-tRNA + 220 EF-Tu.GTP.serT-tRNA + 440 EF-Tu.GTP.serV-tRNA + 1012 EF-Tu.GTP.thr1-tRNA + 220 EF-Tu.GTP.thr2-tRNA + 484 EF-Tu.GTP.thr3-tRNA + 264 EF-Tu.GTP.thrU-tRNA + 308 EF-Tu.GTP.trpT-tRNA + 1584 EF-Tu.GTP.tyr1-tRNA + 1276 EF-Tu.GTP.val1-tRNA + 440 EF-Tu.GTP.val2-tRNA + 264 EF-Tu.GTP.val3-tRNA + 167860 mg2 + rib_ini_b3114_44 → rib_70_elo1_b3114_44_cplx | several | - | - | -
tl_elo_b3114_44_rib2 | 33528 H2O + rib_70_elo1_b3114_44_cplx → 33528 EF-G.GDP + 33528 EF-Tu.GDP + 2156 ala1_tRNA + 880 ala2_tRNA + 1892 arg1_tRNA + 44 argX_tRNA + 1364 asn1_tRNA + 2508 asp1_tRNA + 220 cysT_tRNA + 44 fmet_tRNA + 968 gln1_tRNA + 308 gln2_tRNA + 1980 glu1_tRNA + 1892 gly1_tRNA + 88 glyT_tRNA + 352 glyU_tRNA + 67056 H+ + 880 hisR_tRNA + 2068 ile1_tRNA + 2112 leu1_tRNA + 264 leu2_tRNA + 484 leuU_tRNA + 44 leuW_tRNA + 88 leuZ_tRNA + 1628 lys1_tRNA + 1012 met1_tRNA + 167860 mg2 + 1408 phe1_tRNA + 67056 Phosphate + 880 pro1_tRNA + 220 pro2_tRNA + 264 proM_tRNA + rib_70_elo2_b3114_44_cplx + 176 ser1_tRNA + 352 ser2_tRNA + 484 ser3_tRNA + 220 serT_tRNA + 440 serV_tRNA + 1012 thr1_tRNA + 220 thr2_tRNA + 484 thr3_tRNA + 264 thrU_tRNA + 308 trpT_tRNA + 1584 tyr1_tRNA + 1276 val1_tRNA + 440 val2_tRNA + 264 val3_tRNA | several | - | - | -
tl_elo_b3115_11_rib1 | 4455 EF-G.GTP + 308 EF-Tu.GTP.ala1-tRNA + 121 EF-Tu.GTP.ala2-tRNA + 231 EF-Tu.GTP.arg1-tRNA + 11 EF-Tu.GTP.argU-tRNA + 11 EF-Tu.GTP.argX-tRNA + 242 EF-Tu.GTP.asn1-tRNA + 187 EF-Tu.GTP.asp1-tRNA + 55 EF-Tu.GTP.cysT-tRNA + 66 EF-Tu.GTP.gln1-tRNA + 33 EF-Tu.GTP.gln2-tRNA + 330 EF-Tu.GTP.glu1-tRNA + 319 EF-Tu.GTP.gly1-tRNA + 77 EF-Tu.GTP.glyT-tRNA + 11 EF-Tu.GTP.glyU-tRNA + 187 EF-Tu.GTP.hisR-tRNA + 286 EF-Tu.GTP.ile1-tRNA + 22 EF-Tu.GTP.ile2-tRNA + 176 EF-Tu.GTP.leu1-tRNA + 55 EF-Tu.GTP.leu2-tRNA + 33 EF-Tu.GTP.leuU-tRNA + 176 EF-Tu.GTP.leuZ-tRNA + 110 EF-Tu.GTP.lys1-tRNA + 121 EF-Tu.GTP.met1-tRNA + 143 EF-Tu.GTP.phe1-tRNA + 77 EF-Tu.GTP.pro1-tRNA + 22 EF-Tu.GTP.proL-tRNA + 22 EF-Tu.GTP.proM-tRNA + 99 EF-Tu.GTP.ser1-tRNA + 44 EF-Tu.GTP.ser2-tRNA + 88 EF-Tu.GTP.ser3-tRNA + 55 EF-Tu.GTP.serT-tRNA + 132 EF-Tu.GTP.serV-tRNA + 88 EF-Tu.GTP.thr1-tRNA + 22 EF-Tu.GTP.thr2-tRNA + 33 EF-Tu.GTP.thr3-tRNA + 11 EF-Tu.GTP.thrU-tRNA + 33 EF-Tu.GTP.trpT-tRNA + 88 EF-Tu.GTP.tyr1-tRNA + 132 EF-Tu.GTP.val1-tRNA + 55 EF-Tu.GTP.val2-tRNA + 143 EF-Tu.GTP.val3-tRNA + 22275 mg2 + rib_ini_b3115_11 → rib_70_elo1_b3115_11_cplx | several | - | - | -
tl_elo_b3115_11_rib2 | 4444 H2O + rib_70_elo1_b3115_11_cplx → 4444 EF-G.GDP + 4444 EF-Tu.GDP + 297 ala1_tRNA + 121 ala2_tRNA + 231 arg1_tRNA + 11 argU_tRNA + 11 argX_tRNA + 242 asn1_tRNA + 187 asp1_tRNA + 55 cysT_tRNA + 11 fmet_tRNA + 66 gln1_tRNA + 33 gln2_tRNA + 330 glu1_tRNA + 319 gly1_tRNA + 77 glyT_tRNA + 11 glyU_tRNA + 8888 H+ + 187 hisR_tRNA + 286 ile1_tRNA + 22 ile2_tRNA + 176 leu1_tRNA + 55 leu2_tRNA + 33 leuU_tRNA + 176 leuZ_tRNA + 110 lys1_tRNA + 121 met1_tRNA + 22275 mg2 + 143 phe1_tRNA + 8888 Phosphate + 77 pro1_tRNA + 22 proL_tRNA + 22 proM_tRNA + rib_70_elo2_b3115_11_cplx + 99 ser1_tRNA + 44 ser2_tRNA + 88 ser3_tRNA + 55 serT_tRNA + 132 serV_tRNA + 88 thr1_tRNA + 22 thr2_tRNA + 33 thr3_tRNA + 11 thrU_tRNA + 33 trpT_tRNA + 88 tyr1_tRNA + 132 val1_tRNA + 55 val2_tRNA + 143 val3_tRNA | several | - | - | -
tl_elo_b3115_1_rib1 | 405 EF-G.GTP + 28 EF-Tu.GTP.ala1-tRNA + 11 EF-Tu.GTP.ala2-tRNA + 21 EF-Tu.GTP.arg1-tRNA + EF-Tu.GTP.argU-tRNA + EF-Tu.GTP.argX-tRNA + 22 EF-Tu.GTP.asn1-tRNA + 17 EF-Tu.GTP.asp1-tRNA + 5 EF-Tu.GTP.cysT-tRNA + 6 EF-Tu.GTP.gln1-tRNA + 3 EF-Tu.GTP.gln2-tRNA + 30 EF-Tu.GTP.glu1-tRNA + 29 EF-Tu.GTP.gly1-tRNA + 7 EF-Tu.GTP.glyT-tRNA + EF-Tu.GTP.glyU-tRNA + 17 EF-Tu.GTP.hisR-tRNA + 26 EF-Tu.GTP.ile1-tRNA + 2 EF-Tu.GTP.ile2-tRNA + 16 EF-Tu.GTP.leu1-tRNA + 5 EF-Tu.GTP.leu2-tRNA + 3 EF-Tu.GTP.leuU-tRNA + 16 EF-Tu.GTP.leuZ-tRNA + 10 EF-Tu.GTP.lys1-tRNA + 11 EF-Tu.GTP.met1-tRNA + 13 EF-Tu.GTP.phe1-tRNA + 7 EF-Tu.GTP.pro1-tRNA + 2 EF-Tu.GTP.proL-tRNA + 2 EF-Tu.GTP.proM-tRNA + 9 EF-Tu.GTP.ser1-tRNA + 4 EF-Tu.GTP.ser2-tRNA + 8 EF-Tu.GTP.ser3-tRNA + 5 EF-Tu.GTP.serT-tRNA + 12 EF-Tu.GTP.serV-tRNA + 8 EF-Tu.GTP.thr1-tRNA + 2 EF-Tu.GTP.thr2-tRNA + 3 EF-Tu.GTP.thr3-tRNA + EF-Tu.GTP.thrU-tRNA + 3 EF-Tu.GTP.trpT-tRNA + 8 EF-Tu.GTP.tyr1-tRNA + 12 EF-Tu.GTP.val1-tRNA + 5 EF-Tu.GTP.val2-tRNA + 13 EF-Tu.GTP.val3-tRNA + 2025 mg2 + rib_ini_b3115_1 → rib_70_elo1_b3115_1_cplx | several | - | - | -
tl_elo_b3115_1_rib2 | 404 H2O + rib_70_elo1_b3115_1_cplx → 404 EF-G.GDP + 404 EF-Tu.GDP + 27 ala1_tRNA + 11 ala2_tRNA + 21 arg1_tRNA + argU_tRNA + argX_tRNA + 22 asn1_tRNA + 17 asp1_tRNA + 5 cysT_tRNA + fmet_tRNA + 6 gln1_tRNA + 3 gln2_tRNA + 30 glu1_tRNA + 29 gly1_tRNA + 7 glyT_tRNA + glyU_tRNA + 808 H+ + 17 hisR_tRNA + 26 ile1_tRNA + 2 ile2_tRNA + 16 leu1_tRNA + 5 leu2_tRNA + 3 leuU_tRNA + 16 leuZ_tRNA + 10 lys1_tRNA + 11 met1_tRNA + 2025 mg2 + 13 phe1_tRNA + 808 Phosphate + 7 pro1_tRNA + 2 proL_tRNA + 2 proM_tRNA + rib_70_elo2_b3115_1_cplx + 9 ser1_tRNA + 4 ser2_tRNA + 8 ser3_tRNA + 5 serT_tRNA + 12 serV_tRNA + 8 thr1_tRNA + 2 thr2_tRNA + 3 thr3_tRNA + thrU_tRNA + 3 trpT_tRNA + 8 tyr1_tRNA + 12 val1_tRNA + 5 val2_tRNA + 13 val3_tRNA | several | - | - | -
tl_elo_b3115_23_rib1 | 9315 EF-G.GTP + 644 EF-Tu.GTP.ala1-tRNA + 253 EF-Tu.GTP.ala2-tRNA + 483 EF-Tu.GTP.arg1-tRNA + 23 EF-Tu.GTP.argU-tRNA + 23 EF-Tu.GTP.argX-tRNA + 506 EF-Tu.GTP.asn1-tRNA + 391 EF-Tu.GTP.asp1-tRNA + 115 EF-Tu.GTP.cysT-tRNA + 138 EF-Tu.GTP.gln1-tRNA + 69 EF-Tu.GTP.gln2-tRNA + 690 EF-Tu.GTP.glu1-tRNA + 667 EF-Tu.GTP.gly1-tRNA + 161 EF-Tu.GTP.glyT-tRNA + 23 EF-Tu.GTP.glyU-tRNA + 391 EF-Tu.GTP.hisR-tRNA + 598 EF-Tu.GTP.ile1-tRNA + 46 EF-Tu.GTP.ile2-tRNA + 368 EF-Tu.GTP.leu1-tRNA + 115 EF-Tu.GTP.leu2-tRNA + 69 EF-Tu.GTP.leuU-tRNA + 368 EF-Tu.GTP.leuZ-tRNA + 230 EF-Tu.GTP.lys1-tRNA + 253 EF-Tu.GTP.met1-tRNA + 299 EF-Tu.GTP.phe1-tRNA + 161 EF-Tu.GTP.pro1-tRNA + 46 EF-Tu.GTP.proL-tRNA + 46 EF-Tu.GTP.proM-tRNA + 207 EF-Tu.GTP.ser1-tRNA + 92 EF-Tu.GTP.ser2-tRNA + 184 EF-Tu.GTP.ser3-tRNA + 115 EF-Tu.GTP.serT-tRNA + 276 EF-Tu.GTP.serV-tRNA + 184 EF-Tu.GTP.thr1-tRNA + 46 EF-Tu.GTP.thr2-tRNA + 69 EF-Tu.GTP.thr3-tRNA + 23 EF-Tu.GTP.thrU-tRNA + 69 EF-Tu.GTP.trpT-tRNA + 184 EF-Tu.GTP.tyr1-tRNA + 276 EF-Tu.GTP.val1-tRNA + 115 EF-Tu.GTP.val2-tRNA + 299 EF-Tu.GTP.val3-tRNA + 46575 mg2 + rib_ini_b3115_23 → rib_70_elo1_b3115_23_cplx | several | - | - | -
tl_elo_b3115_23_rib2 | 9292 H2O + rib_70_elo1_b3115_23_cplx → 9292 EF-G.GDP + 9292 EF-Tu.GDP + 621 ala1_tRNA + 253 ala2_tRNA + 483 arg1_tRNA + 23 argU_tRNA + 23 argX_tRNA + 506 asn1_tRNA + 391 asp1_tRNA + 115 cysT_tRNA + 23 fmet_tRNA + 138 gln1_tRNA + 69 gln2_tRNA + 690 glu1_tRNA + 667 gly1_tRNA + 161 glyT_tRNA + 23 glyU_tRNA + 18584 H+ + 391 hisR_tRNA + 598 ile1_tRNA + 46 ile2_tRNA + 368 leu1_tRNA + 115 leu2_tRNA + 69 leuU_tRNA + 368 leuZ_tRNA + 230 lys1_tRNA + 253 met1_tRNA + 46575 mg2 + 299 phe1_tRNA + 18584 Phosphate + 161 pro1_tRNA + 46 proL_tRNA + 46 proM_tRNA + rib_70_elo2_b3115_23_cplx + 207 ser1_tRNA + 92 ser2_tRNA + 184 ser3_tRNA + 115 serT_tRNA + 276 serV_tRNA + 184 thr1_tRNA + 46 thr2_tRNA + 69 thr3_tRNA + 23 thrU_tRNA + 69 trpT_tRNA + 184 tyr1_tRNA + 276 val1_tRNA + 115 val2_tRNA + 299 val3_tRNA | several | - | - | -
tl_elo_b3116_13_rib1 | 5746 EF-G.GTP + 325 EF-Tu.GTP.ala1-tRNA + 130 EF-Tu.GTP.ala2-tRNA + 143 EF-Tu.GTP.arg1-tRNA + 13 EF-Tu.GTP.argX-tRNA + 208 EF-Tu.GTP.asn1-tRNA + 143 EF-Tu.GTP.asp1-tRNA + 78 EF-Tu.GTP.cysT-tRNA + 52 EF-Tu.GTP.gln1-tRNA + 26 EF-Tu.GTP.gln2-tRNA + 156 EF-Tu.GTP.glu1-tRNA + 377 EF-Tu.GTP.gly1-tRNA + 26 EF-Tu.GTP.glyT-tRNA + 26 EF-Tu.GTP.glyU-tRNA + 65 EF-Tu.GTP.hisR-tRNA + 507 EF-Tu.GTP.ile1-tRNA + 559 EF-Tu.GTP.leu1-tRNA + 78 EF-Tu.GTP.leu2-tRNA + 91 EF-Tu.GTP.leuU-tRNA + 26 EF-Tu.GTP.leuZ-tRNA + 247 EF-Tu.GTP.lys1-tRNA + 195 EF-Tu.GTP.met1-tRNA + 468 EF-Tu.GTP.phe1-tRNA + 104 EF-Tu.GTP.pro1-tRNA + 39 EF-Tu.GTP.pro2-tRNA + 13 EF-Tu.GTP.proL-tRNA + 39 EF-Tu.GTP.proM-tRNA + 143 EF-Tu.GTP.ser1-tRNA + 143 EF-Tu.GTP.ser2-tRNA + 78 EF-Tu.GTP.ser3-tRNA + 26 EF-Tu.GTP.serT-tRNA + 104 EF-Tu.GTP.serV-tRNA + 130 EF-Tu.GTP.thr1-tRNA + 91 EF-Tu.GTP.thr2-tRNA + 104 EF-Tu.GTP.thr3-tRNA + 52 EF-Tu.GTP.thrU-tRNA + 117 EF-Tu.GTP.trpT-tRNA + 195 EF-Tu.GTP.tyr1-tRNA + 234 EF-Tu.GTP.val1-tRNA + 52 EF-Tu.GTP.val2-tRNA + 143 EF-Tu.GTP.val3-tRNA + 28730 mg2 + rib_ini_b3116_13 → rib_70_elo1_b3116_13_cplx | several | - | - | -
tl_elo_b3116_13_rib2 | 5733 H2O + rib_70_elo1_b3116_13_cplx → 5733 EF-G.GDP + 5733 EF-Tu.GDP + 325 ala1_tRNA + 130 ala2_tRNA + 143 arg1_tRNA + 13 argX_tRNA + 208 asn1_tRNA + 143 asp1_tRNA + 78 cysT_tRNA + 13 fmet_tRNA + 52 gln1_tRNA + 26 gln2_tRNA + 156 glu1_tRNA + 377 gly1_tRNA + 26 glyT_tRNA + 26 glyU_tRNA + 11466 H+ + 65 hisR_tRNA + 507 ile1_tRNA + 559 leu1_tRNA + 78 leu2_tRNA + 91 leuU_tRNA + 26 leuZ_tRNA + 247 lys1_tRNA + 195 met1_tRNA + 28730 mg2 + 455 phe1_tRNA + 11466 Phosphate + 104 pro1_tRNA + 39 pro2_tRNA + 13 proL_tRNA + 39 proM_tRNA + rib_70_elo2_b3116_13_cplx + 143 ser1_tRNA + 143 ser2_tRNA + 78 ser3_tRNA + 26 serT_tRNA + 104 serV_tRNA + 130 thr1_tRNA + 91 thr2_tRNA + 104 thr3_tRNA + 52 thrU_tRNA + 117 trpT_tRNA + 195 tyr1_tRNA + 234 val1_tRNA + 52 val2_tRNA + 143 val3_tRNA | several | - | - | -
tl_elo_b3116_1_rib1 | 442 EF-G.GTP + 25 EF-Tu.GTP.ala1-tRNA + 10 EF-Tu.GTP.ala2-tRNA + 11 EF-Tu.GTP.arg1-tRNA + EF-Tu.GTP.argX-tRNA + 16 EF-Tu.GTP.asn1-tRNA + 11 EF-Tu.GTP.asp1-tRNA + 6 EF-Tu.GTP.cysT-tRNA + 4 EF-Tu.GTP.gln1-tRNA + 2 EF-Tu.GTP.gln2-tRNA + 12 EF-Tu.GTP.glu1-tRNA + 29 EF-Tu.GTP.gly1-tRNA + 2 EF-Tu.GTP.glyT-tRNA + 2 EF-Tu.GTP.glyU-tRNA + 5 EF-Tu.GTP.hisR-tRNA + 39 EF-Tu.GTP.ile1-tRNA + 43 EF-Tu.GTP.leu1-tRNA + 6 EF-Tu.GTP.leu2-tRNA + 7 EF-Tu.GTP.leuU-tRNA + 2 EF-Tu.GTP.leuZ-tRNA + 19 EF-Tu.GTP.lys1-tRNA + 15 EF-Tu.GTP.met1-tRNA + 36 EF-Tu.GTP.phe1-tRNA + 8 EF-Tu.GTP.pro1-tRNA + 3 EF-Tu.GTP.pro2-tRNA + EF-Tu.GTP.proL-tRNA + 3 EF-Tu.GTP.proM-tRNA + 11 EF-Tu.GTP.ser1-tRNA + 11 EF-Tu.GTP.ser2-tRNA + 6 EF-Tu.GTP.ser3-tRNA + 2 EF-Tu.GTP.serT-tRNA + 8 EF-Tu.GTP.serV-tRNA + 10 EF-Tu.GTP.thr1-tRNA + 7 EF-Tu.GTP.thr2-tRNA + 8 EF-Tu.GTP.thr3-tRNA + 4 EF-Tu.GTP.thrU-tRNA + 9 EF-Tu.GTP.trpT-tRNA + 15 EF-Tu.GTP.tyr1-tRNA + 18 EF-Tu.GTP.val1-tRNA + 4 EF-Tu.GTP.val2-tRNA + 11 EF-Tu.GTP.val3-tRNA + 2210 mg2 + rib_ini_b3116_1 → rib_70_elo1_b3116_1_cplx | several | - | - | -
tl_elo_b3116_1_rib2 | 441 H2O + rib_70_elo1_b3116_1_cplx → 441 EF-G.GDP + 441 EF-Tu.GDP + 25 ala1_tRNA + 10 ala2_tRNA + 11 arg1_tRNA + argX_tRNA + 16 asn1_tRNA + 11 asp1_tRNA + 6 cysT_tRNA + fmet_tRNA + 4 gln1_tRNA + 2 gln2_tRNA + 12 glu1_tRNA + 29 gly1_tRNA + 2 glyT_tRNA + 2 glyU_tRNA + 882 H+ + 5 hisR_tRNA + 39 ile1_tRNA + 43 leu1_tRNA + 6 leu2_tRNA + 7 leuU_tRNA + 2 leuZ_tRNA + 19 lys1_tRNA + 15 met1_tRNA + 2210 mg2 + 35 phe1_tRNA + 882 Phosphate + 8 pro1_tRNA + 3 pro2_tRNA + proL_tRNA + 3 proM_tRNA + rib_70_elo2_b3116_1_cplx + 11 ser1_tRNA + 11 ser2_tRNA + 6 ser3_tRNA + 2 serT_tRNA + 8 serV_tRNA + 10 thr1_tRNA + 7 thr2_tRNA + 8 thr3_tRNA + 4 thrU_tRNA + 9 trpT_tRNA + 15 tyr1_tRNA + 18 val1_tRNA + 4 val2_tRNA + 11 val3_tRNA | several | - | - | -
tl_elo_b3116_26_rib1 | 11492 EF-G.GTP + 650 EF-Tu.GTP.ala1-tRNA + 260 EF-Tu.GTP.ala2-tRNA + 286 EF-Tu.GTP.arg1-tRNA + 26 EF-Tu.GTP.argX-tRNA + 416 EF-Tu.GTP.asn1-tRNA + 286 EF-Tu.GTP.asp1-tRNA + 156 EF-Tu.GTP.cysT-tRNA + 104 EF-Tu.GTP.gln1-tRNA + 52 EF-Tu.GTP.gln2-tRNA + 312 EF-Tu.GTP.glu1-tRNA + 754 EF-Tu.GTP.gly1-tRNA + 52 EF-Tu.GTP.glyT-tRNA + 52 EF-Tu.GTP.glyU-tRNA + 130 EF-Tu.GTP.hisR-tRNA + 1014 EF-Tu.GTP.ile1-tRNA + 1118 EF-Tu.GTP.leu1-tRNA + 156 EF-Tu.GTP.leu2-tRNA + 182 EF-Tu.GTP.leuU-tRNA + 52 EF-Tu.GTP.leuZ-tRNA + 494 EF-Tu.GTP.lys1-tRNA + 390 EF-Tu.GTP.met1-tRNA + 936 EF-Tu.GTP.phe1-tRNA + 208 EF-Tu.GTP.pro1-tRNA + 78 EF-Tu.GTP.pro2-tRNA + 26 EF-Tu.GTP.proL-tRNA + 78 EF-Tu.GTP.proM-tRNA + 286 EF-Tu.GTP.ser1-tRNA + 286 EF-Tu.GTP.ser2-tRNA + 156 EF-Tu.GTP.ser3-tRNA + 52 EF-Tu.GTP.serT-tRNA + 208 EF-Tu.GTP.serV-tRNA + 260 EF-Tu.GTP.thr1-tRNA + 182 EF-Tu.GTP.thr2-tRNA + 208 EF-Tu.GTP.thr3-tRNA + 104 EF-Tu.GTP.thrU-tRNA + 234 EF-Tu.GTP.trpT-tRNA + 390 EF-Tu.GTP.tyr1-tRNA + 468 EF-Tu.GTP.val1-tRNA + 104 EF-Tu.GTP.val2-tRNA + 286 EF-Tu.GTP.val3-tRNA + 57460 mg2 + rib_ini_b3116_26 → rib_70_elo1_b3116_26_cplx | several | - | - | -
tl_elo_b3116_26_rib2 | 11466 H2O + rib_70_elo1_b3116_26_cplx → 11466 EF-G.GDP + 11466 EF-Tu.GDP + 650 ala1_tRNA + 260 ala2_tRNA + 286 arg1_tRNA + 26 argX_tRNA + 416 asn1_tRNA + 286 asp1_tRNA + 156 cysT_tRNA + 26 fmet_tRNA + 104 gln1_tRNA + 52 gln2_tRNA + 312 glu1_tRNA + 754 gly1_tRNA + 52 glyT_tRNA + 52 glyU_tRNA + 22932 H+ + 130 hisR_tRNA + 1014 ile1_tRNA + 1118 leu1_tRNA + 156 leu2_tRNA + 182 leuU_tRNA + 52 leuZ_tRNA + 494 lys1_tRNA + 390 met1_tRNA + 57460 mg2 + 910 phe1_tRNA + 22932 Phosphate + 208 pro1_tRNA + 78 pro2_tRNA + 26 proL_tRNA + 78 proM_tRNA + rib_70_elo2_b3116_26_cplx + 286 ser1_tRNA + 286 ser2_tRNA + 156 ser3_tRNA + 52 serT_tRNA + 208 serV_tRNA + 260 thr1_tRNA + 182 thr2_tRNA + 208 thr3_tRNA + 104 thrU_tRNA + 234 trpT_tRNA + 390 tyr1_tRNA + 468 val1_tRNA + 104 val2_tRNA + 286 val3_tRNA | several | - | - | -
tl_elo_b3117_19_rib1 | 6232 EF-G.GTP + 494 EF-Tu.GTP.ala1-tRNA + 38 EF-Tu.GTP.ala2-tRNA + 266 EF-Tu.GTP.arg1-tRNA + 38 EF-Tu.GTP.argU-tRNA + 266 EF-Tu.GTP.asn1-tRNA + 399 EF-Tu.GTP.asp1-tRNA + 114 EF-Tu.GTP.cysT-tRNA + 76 EF-Tu.GTP.gln1-tRNA + 95 EF-Tu.GTP.gln2-tRNA + 342 EF-Tu.GTP.glu1-tRNA + 551 EF-Tu.GTP.gly1-tRNA + 38 EF-Tu.GTP.glyT-tRNA + 38 EF-Tu.GTP.glyU-tRNA + 114 EF-Tu.GTP.hisR-tRNA + 608 EF-Tu.GTP.ile1-tRNA + 38 EF-Tu.GTP.ile2-tRNA + 190 EF-Tu.GTP.leu1-tRNA + 57 EF-Tu.GTP.leuU-tRNA + 152 EF-Tu.GTP.leuZ-tRNA + 342 EF-Tu.GTP.lys1-tRNA + 152 EF-Tu.GTP.met1-tRNA + 171 EF-Tu.GTP.phe1-tRNA + 76 EF-Tu.GTP.pro1-tRNA + 38 EF-Tu.GTP.pro2-tRNA + 76 EF-Tu.GTP.proM-tRNA + 152 EF-Tu.GTP.ser1-tRNA + 114 EF-Tu.GTP.ser2-tRNA + 38 EF-Tu.GTP.serT-tRNA + 133 EF-Tu.GTP.serV-tRNA + 152 EF-Tu.GTP.thr1-tRNA + 57 EF-Tu.GTP.thr2-tRNA + 76 EF-Tu.GTP.thr3-tRNA + 38 EF-Tu.GTP.thrU-tRNA + 152 EF-Tu.GTP.tyr1-tRNA + 228 EF-Tu.GTP.val1-tRNA + 190 EF-Tu.GTP.val2-tRNA + 133 EF-Tu.GTP.val3-tRNA + 31160 mg2 + rib_ini_b3117_19 → rib_70_elo1_b3117_19_cplx | several | - | - | -
tl_elo_b3117_19_rib2 | 6213 H2O + rib_70_elo1_b3117_19_cplx → 6213 EF-G.GDP + 6213 EF-Tu.GDP + 475 ala1_tRNA + 38 ala2_tRNA + 266 arg1_tRNA + 38 argU_tRNA + 266 asn1_tRNA + 399 asp1_tRNA + 114 cysT_tRNA + 19 fmet_tRNA + 76 gln1_tRNA + 95 gln2_tRNA + 342 glu1_tRNA + 551 gly1_tRNA + 38 glyT_tRNA + 38 glyU_tRNA + 12426 H+ + 114 hisR_tRNA + 608 ile1_tRNA + 38 ile2_tRNA + 190 leu1_tRNA + 57 leuU_tRNA + 152 leuZ_tRNA + 342 lys1_tRNA + 152 met1_tRNA + 31160 mg2 + 171 phe1_tRNA + 12426 Phosphate + 76 pro1_tRNA + 38 pro2_tRNA + 76 proM_tRNA + rib_70_elo2_b3117_19_cplx + 152 ser1_tRNA + 114 ser2_tRNA + 38 serT_tRNA + 133 serV_tRNA + 152 thr1_tRNA + 57 thr2_tRNA + 76 thr3_tRNA + 38 thrU_tRNA + 152 tyr1_tRNA + 228 val1_tRNA + 190 val2_tRNA + 133 val3_tRNA | several | - | - | -
tl_elo_b3117_1_rib1 | 328 EF-G.GTP + 26 EF-Tu.GTP.ala1-tRNA + 2 EF-Tu.GTP.ala2-tRNA + 14 EF-Tu.GTP.arg1-tRNA + 2 EF-Tu.GTP.argU-tRNA + 14 EF-Tu.GTP.asn1-tRNA + 21 EF-Tu.GTP.asp1-tRNA + 6 EF-Tu.GTP.cysT-tRNA + 4 EF-Tu.GTP.gln1-tRNA + 5 EF-Tu.GTP.gln2-tRNA + 18 EF-Tu.GTP.glu1-tRNA + 29 EF-Tu.GTP.gly1-tRNA + 2 EF-Tu.GTP.glyT-tRNA + 2 EF-Tu.GTP.glyU-tRNA + 6 EF-Tu.GTP.hisR-tRNA + 32 EF-Tu.GTP.ile1-tRNA + 2 EF-Tu.GTP.ile2-tRNA + 10 EF-Tu.GTP.leu1-tRNA + 3 EF-Tu.GTP.leuU-tRNA + 8 EF-Tu.GTP.leuZ-tRNA + 18 EF-Tu.GTP.lys1-tRNA + 8 EF-Tu.GTP.met1-tRNA + 9 EF-Tu.GTP.phe1-tRNA + 4 EF-Tu.GTP.pro1-tRNA + 2 EF-Tu.GTP.pro2-tRNA + 4 EF-Tu.GTP.proM-tRNA + 8 EF-Tu.GTP.ser1-tRNA + 6 EF-Tu.GTP.ser2-tRNA + 2 EF-Tu.GTP.serT-tRNA + 7 EF-Tu.GTP.serV-tRNA + 8 EF-Tu.GTP.thr1-tRNA + 3 EF-Tu.GTP.thr2-tRNA + 4 EF-Tu.GTP.thr3-tRNA + 2 EF-Tu.GTP.thrU-tRNA + 8 EF-Tu.GTP.tyr1-tRNA + 12 EF-Tu.GTP.val1-tRNA + 10 EF-Tu.GTP.val2-tRNA + 7 EF-Tu.GTP.val3-tRNA + 1640 mg2 + rib_ini_b3117_1 → rib_70_elo1_b3117_1_cplx | several | - | - | -
tl_elo_b3117_1_rib2 | 327 H2O + rib_70_elo1_b3117_1_cplx → 327 EF-G.GDP + 327 EF-Tu.GDP + 25 ala1_tRNA + 2 ala2_tRNA + 14 arg1_tRNA + 2 argU_tRNA + 14 asn1_tRNA + 21 asp1_tRNA + 6 cysT_tRNA + fmet_tRNA + 4 gln1_tRNA + 5 gln2_tRNA + 18 glu1_tRNA + 29 gly1_tRNA + 2 glyT_tRNA + 2 glyU_tRNA + 654 H+ + 6 hisR_tRNA + 32 ile1_tRNA + 2 ile2_tRNA + 10 leu1_tRNA + 3 leuU_tRNA + 8 leuZ_tRNA + 18 lys1_tRNA + 8 met1_tRNA + 1640 mg2 + 9 phe1_tRNA + 654 Phosphate + 4 pro1_tRNA + 2 pro2_tRNA + 4 proM_tRNA + rib_70_elo2_b3117_1_cplx + 8 ser1_tRNA + 6 ser2_tRNA + 2 serT_tRNA + 7 serV_tRNA + 8 thr1_tRNA + 3 thr2_tRNA + 4 thr3_tRNA + 2 thrU_tRNA + 8 tyr1_tRNA + 12 val1_tRNA + 10 val2_tRNA + 7 val3_tRNA | several | - | - | -
tl_elo_b3117_9_rib1 | 2952 EF-G.GTP + 234 EF-Tu.GTP.ala1-tRNA + 18 EF-Tu.GTP.ala2-tRNA + 126 EF-Tu.GTP.arg1-tRNA + 18 EF-Tu.GTP.argU-tRNA + 126 EF-Tu.GTP.asn1-tRNA + 189 EF-Tu.GTP.asp1-tRNA + 54 EF-Tu.GTP.cysT-tRNA + 36 EF-Tu.GTP.gln1-tRNA + 45 EF-Tu.GTP.gln2-tRNA + 162 EF-Tu.GTP.glu1-tRNA + 261 EF-Tu.GTP.gly1-tRNA + 18 EF-Tu.GTP.glyT-tRNA + 18 EF-Tu.GTP.glyU-tRNA + 54 EF-Tu.GTP.hisR-tRNA + 288 EF-Tu.GTP.ile1-tRNA + 18 EF-Tu.GTP.ile2-tRNA + 90 EF-Tu.GTP.leu1-tRNA + 27 EF-Tu.GTP.leuU-tRNA + 72 EF-Tu.GTP.leuZ-tRNA + 162 EF-Tu.GTP.lys1-tRNA + 72 EF-Tu.GTP.met1-tRNA + 81 EF-Tu.GTP.phe1-tRNA + 36 EF-Tu.GTP.pro1-tRNA + 18 EF-Tu.GTP.pro2-tRNA + 36 EF-Tu.GTP.proM-tRNA + 72 EF-Tu.GTP.ser1-tRNA + 54 EF-Tu.GTP.ser2-tRNA + 18 EF-Tu.GTP.serT-tRNA + 63 EF-Tu.GTP.serV-tRNA + 72 EF-Tu.GTP.thr1-tRNA + 27 EF-Tu.GTP.thr2-tRNA + 36 EF-Tu.GTP.thr3-tRNA + 18 EF-Tu.GTP.thrU-tRNA + 72 EF-Tu.GTP.tyr1-tRNA + 108 EF-Tu.GTP.val1-tRNA + 90 EF-Tu.GTP.val2-tRNA + 63 EF-Tu.GTP.val3-tRNA + 14760 mg2 + rib_ini_b3117_9 → rib_70_elo1_b3117_9_cplx | several | - | - | -
tl_elo_b3117_9_rib2 | 2943 H2O + rib_70_elo1_b3117_9_cplx → 2943 EF-G.GDP + 2943 EF-Tu.GDP + 225 ala1_tRNA + 18 ala2_tRNA + 126 arg1_tRNA + 18 argU_tRNA + 126 asn1_tRNA + 189 asp1_tRNA + 54 cysT_tRNA + 9 fmet_tRNA + 36 gln1_tRNA + 45 gln2_tRNA + 162 glu1_tRNA + 261 gly1_tRNA + 18 glyT_tRNA + 18 glyU_tRNA + 5886 H+ + 54 hisR_tRNA + 288 ile1_tRNA + 18 ile2_tRNA + 90 leu1_tRNA + 27 leuU_tRNA + 72 leuZ_tRNA + 162 lys1_tRNA + 72 met1_tRNA + 14760 mg2 + 81 phe1_tRNA + 5886 Phosphate + 36 pro1_tRNA + 18 pro2_tRNA + 36 proM_tRNA + rib_70_elo2_b3117_9_cplx + 72 ser1_tRNA + 54 ser2_tRNA + 18 serT_tRNA + 63 serV_tRNA + 72 thr1_tRNA + 27 thr2_tRNA + 36 thr3_tRNA + 18 thrU_tRNA + 72 tyr1_tRNA + 108 val1_tRNA + 90 val2_tRNA + 63 val3_tRNA | several | - | - | -
tl_elo_b3118_18_rib1 | 5598 EF-G.GTP + 234 EF-Tu.GTP.ala1-tRNA + 90 EF-Tu.GTP.ala2-tRNA + 126 EF-Tu.GTP.arg1-tRNA + 54 EF-Tu.GTP.argU-tRNA + 18 EF-Tu.GTP.argW-tRNA + 18 EF-Tu.GTP.argX-tRNA + 252 EF-Tu.GTP.asn1-tRNA + 144 EF-Tu.GTP.asp1-tRNA + 54 EF-Tu.GTP.cysT-tRNA + 90 EF-Tu.GTP.gln1-tRNA + 144 EF-Tu.GTP.gln2-tRNA + 432 EF-Tu.GTP.glu1-tRNA + 252 EF-Tu.GTP.gly1-tRNA + 72 EF-Tu.GTP.glyU-tRNA + 36 EF-Tu.GTP.hisR-tRNA + 342 EF-Tu.GTP.ile1-tRNA + 36 EF-Tu.GTP.ile2-tRNA + 126 EF-Tu.GTP.leu1-tRNA + 90 EF-Tu.GTP.leu2-tRNA + 126 EF-Tu.GTP.leuU-tRNA + 234 EF-Tu.GTP.leuZ-tRNA + 288 EF-Tu.GTP.lys1-tRNA + 162 EF-Tu.GTP.met1-tRNA + 270 EF-Tu.GTP.phe1-tRNA + 108 EF-Tu.GTP.pro1-tRNA + 90 EF-Tu.GTP.pro2-tRNA + 18 EF-Tu.GTP.proM-tRNA + 90 EF-Tu.GTP.ser1-tRNA + 126 EF-Tu.GTP.ser2-tRNA + 90 EF-Tu.GTP.ser3-tRNA + 108 EF-Tu.GTP.serT-tRNA + 144 EF-Tu.GTP.serV-tRNA + 108 EF-Tu.GTP.thr1-tRNA + 126 EF-Tu.GTP.thr2-tRNA + 90 EF-Tu.GTP.thr3-tRNA + 90 EF-Tu.GTP.thrU-tRNA + 36 EF-Tu.GTP.trpT-tRNA + 162 EF-Tu.GTP.tyr1-tRNA + 288 EF-Tu.GTP.val1-tRNA + 90 EF-Tu.GTP.val2-tRNA + 144 EF-Tu.GTP.val3-tRNA + 27990 mg2 + rib_ini_b3118_18 → rib_70_elo1_b3118_18_cplx | several | - | - | -
tl_elo_b3118_18_rib2 | 5580 H2O + rib_70_elo1_b3118_18_cplx → 5580 EF-G.GDP + 5580 EF-Tu.GDP + 234 ala1_tRNA + 90 ala2_tRNA + 126 arg1_tRNA + 54 argU_tRNA + 18 argW_tRNA + 18 argX_tRNA + 252 asn1_tRNA + 144 asp1_tRNA + 54 cysT_tRNA + 18 fmet_tRNA + 90 gln1_tRNA + 144 gln2_tRNA + 432 glu1_tRNA + 234 gly1_tRNA + 72 glyU_tRNA + 11160 H+ + 36 hisR_tRNA + 342 ile1_tRNA + 36 ile2_tRNA + 126 leu1_tRNA + 90 leu2_tRNA + 126 leuU_tRNA + 234 leuZ_tRNA + 288 lys1_tRNA + 162 met1_tRNA + 27990 mg2 + 270 phe1_tRNA + 11160 Phosphate + 108 pro1_tRNA + 90 pro2_tRNA + 18 proM_tRNA + rib_70_elo2_b3118_18_cplx + 90 ser1_tRNA + 126 ser2_tRNA + 90 ser3_tRNA + 108 serT_tRNA + 144 serV_tRNA + 108 thr1_tRNA + 126 thr2_tRNA + 90 thr3_tRNA + 90 thrU_tRNA + 36 trpT_tRNA + 162 tyr1_tRNA + 288 val1_tRNA + 90 val2_tRNA + 144 val3_tRNA | several | - | - | -
tl_elo_b3118_1_rib1 | 311 EF-G.GTP + 13 EF-Tu.GTP.ala1-tRNA + 5 EF-Tu.GTP.ala2-tRNA + 7 EF-Tu.GTP.arg1-tRNA + 3 EF-Tu.GTP.argU-tRNA + EF-Tu.GTP.argW-tRNA + EF-Tu.GTP.argX-tRNA + 14 EF-Tu.GTP.asn1-tRNA + 8 EF-Tu.GTP.asp1-tRNA + 3 EF-Tu.GTP.cysT-tRNA + 5 EF-Tu.GTP.gln1-tRNA + 8 EF-Tu.GTP.gln2-tRNA + 24 EF-Tu.GTP.glu1-tRNA + 14 EF-Tu.GTP.gly1-tRNA + 4 EF-Tu.GTP.glyU-tRNA + 2 EF-Tu.GTP.hisR-tRNA + 19 EF-Tu.GTP.ile1-tRNA + 2 EF-Tu.GTP.ile2-tRNA + 7 EF-Tu.GTP.leu1-tRNA + 5 EF-Tu.GTP.leu2-tRNA + 7 EF-Tu.GTP.leuU-tRNA + 13 EF-Tu.GTP.leuZ-tRNA + 16 EF-Tu.GTP.lys1-tRNA + 9 EF-Tu.GTP.met1-tRNA + 15 EF-Tu.GTP.phe1-tRNA + 6 EF-Tu.GTP.pro1-tRNA + 5 EF-Tu.GTP.pro2-tRNA + EF-Tu.GTP.proM-tRNA + 5 EF-Tu.GTP.ser1-tRNA + 7 EF-Tu.GTP.ser2-tRNA + 5 EF-Tu.GTP.ser3-tRNA + 6 EF-Tu.GTP.serT-tRNA + 8 EF-Tu.GTP.serV-tRNA + 6 EF-Tu.GTP.thr1-tRNA + 7 EF-Tu.GTP.thr2-tRNA + 5 EF-Tu.GTP.thr3-tRNA + 5 EF-Tu.GTP.thrU-tRNA + 2 EF-Tu.GTP.trpT-tRNA + 9 EF-Tu.GTP.tyr1-tRNA + 16 EF-Tu.GTP.val1-tRNA + 5 EF-Tu.GTP.val2-tRNA + 8 EF-Tu.GTP.val3-tRNA + 1555 mg2 + rib_ini_b3118_1 → rib_70_elo1_b3118_1_cplx | several | - | - | -
tl_elo_b3118_1_rib2 | 310 H2O + rib_70_elo1_b3118_1_cplx → 310 EF-G.GDP + 310 EF-Tu.GDP + 13 ala1_tRNA + 5 ala2_tRNA + 7 arg1_tRNA + 3 argU_tRNA + argW_tRNA + argX_tRNA + 14 asn1_tRNA + 8 asp1_tRNA + 3 cysT_tRNA + fmet_tRNA + 5 gln1_tRNA + 8 gln2_tRNA + 24 glu1_tRNA + 13 gly1_tRNA + 4 glyU_tRNA + 620 H+ + 2 hisR_tRNA + 19 ile1_tRNA + 2 ile2_tRNA + 7 leu1_tRNA + 5 leu2_tRNA + 7 leuU_tRNA + 13 leuZ_tRNA + 16 lys1_tRNA + 9 met1_tRNA + 1555 mg2 + 15 phe1_tRNA + 620 Phosphate + 6 pro1_tRNA + 5 pro2_tRNA + proM_tRNA + rib_70_elo2_b3118_1_cplx + 5 ser1_tRNA + 7 ser2_tRNA + 5 ser3_tRNA + 6 serT_tRNA + 8 serV_tRNA + 6 thr1_tRNA + 7 thr2_tRNA + 5 thr3_tRNA + 5 thrU_tRNA + 2 trpT_tRNA + 9 tyr1_tRNA + 16 val1_tRNA + 5 val2_tRNA + 8 val3_tRNA | several | - | - | -
tl_elo_b3118_9_rib1 | 2799 EF-G.GTP + 117 EF-Tu.GTP.ala1-tRNA + 45 EF-Tu.GTP.ala2-tRNA + 63 EF-Tu.GTP.arg1-tRNA + 27 EF-Tu.GTP.argU-tRNA + 9 EF-Tu.GTP.argW-tRNA + 9 EF-Tu.GTP.argX-tRNA + 126 EF-Tu.GTP.asn1-tRNA + 72 EF-Tu.GTP.asp1-tRNA + 27 EF-Tu.GTP.cysT-tRNA + 45 EF-Tu.GTP.gln1-tRNA + 72 EF-Tu.GTP.gln2-tRNA + 216 EF-Tu.GTP.glu1-tRNA + 126 EF-Tu.GTP.gly1-tRNA + 36 EF-Tu.GTP.glyU-tRNA + 18 EF-Tu.GTP.hisR-tRNA + 171 EF-Tu.GTP.ile1-tRNA + 18 EF-Tu.GTP.ile2-tRNA + 63 EF-Tu.GTP.leu1-tRNA + 45 EF-Tu.GTP.leu2-tRNA + 63 EF-Tu.GTP.leuU-tRNA + 117 EF-Tu.GTP.leuZ-tRNA + 144 EF-Tu.GTP.lys1-tRNA + 81 EF-Tu.GTP.met1-tRNA + 135 EF-Tu.GTP.phe1-tRNA + 54 EF-Tu.GTP.pro1-tRNA + 45 EF-Tu.GTP.pro2-tRNA + 9 EF-Tu.GTP.proM-tRNA + 45 EF-Tu.GTP.ser1-tRNA + 63 EF-Tu.GTP.ser2-tRNA + 45 EF-Tu.GTP.ser3-tRNA + 54 EF-Tu.GTP.serT-tRNA + 72 EF-Tu.GTP.serV-tRNA + 54 EF-Tu.GTP.thr1-tRNA + 63 EF-Tu.GTP.thr2-tRNA + 45 EF-Tu.GTP.thr3-tRNA + 45 EF-Tu.GTP.thrU-tRNA + 18 EF-Tu.GTP.trpT-tRNA + 81 EF-Tu.GTP.tyr1-tRNA + 144 EF-Tu.GTP.val1-tRNA + 45 EF-Tu.GTP.val2-tRNA + 72 EF-Tu.GTP.val3-tRNA + 13995 mg2 + rib_ini_b3118_9 → rib_70_elo1_b3118_9_cplx | several | - | - | -
tl_elo_b3118_9_rib2 | 2790 H2O + rib_70_elo1_b3118_9_cplx → 2790 EF-G.GDP + 2790 EF-Tu.GDP + 117 ala1_tRNA + 45 ala2_tRNA + 63 arg1_tRNA + 27 argU_tRNA + 9 argW_tRNA + 9 argX_tRNA + 126 asn1_tRNA + 72 asp1_tRNA + 27 cysT_tRNA + 9 fmet_tRNA + 45 gln1_tRNA + 72 gln2_tRNA + 216 glu1_tRNA + 117 gly1_tRNA + 36 glyU_tRNA + 5580 H+ + 18 hisR_tRNA + 171 ile1_tRNA + 18 ile2_tRNA + 63 leu1_tRNA + 45 leu2_tRNA + 63 leuU_tRNA + 117 leuZ_tRNA + 144 lys1_tRNA + 81 met1_tRNA + 13995 mg2 + 135 phe1_tRNA + 5580 Phosphate + 54 pro1_tRNA + 45 pro2_tRNA + 9 proM_tRNA + rib_70_elo2_b3118_9_cplx + 45 ser1_tRNA + 63 ser2_tRNA + 45 ser3_tRNA + 54 serT_tRNA + 72 serV_tRNA + 54 thr1_tRNA + 63 thr2_tRNA + 45 thr3_tRNA + 45 thrU_tRNA + 18 trpT_tRNA + 81 tyr1_tRNA + 144 val1_tRNA + 45 val2_tRNA + 72 val3_tRNA | several | - | - | -
tl_elo_b3124_12_rib1 | 4884 EF-G.GTP + 468 EF-Tu.GTP.ala1-tRNA + 144 EF-Tu.GTP.ala2-tRNA + 144 EF-Tu.GTP.arg1-tRNA + 12 EF-Tu.GTP.argU-tRNA + 12 EF-Tu.GTP.argW-tRNA + 24 EF-Tu.GTP.argX-tRNA + 228 EF-Tu.GTP.asn1-tRNA + 276 EF-Tu.GTP.asp1-tRNA + 72 EF-Tu.GTP.cysT-tRNA + 84 EF-Tu.GTP.gln1-tRNA + 12 EF-Tu.GTP.gln2-tRNA + 288 EF-Tu.GTP.glu1-tRNA + 468 EF-Tu.GTP.gly1-tRNA + 60 EF-Tu.GTP.glyT-tRNA + 108 EF-Tu.GTP.glyU-tRNA + 120 EF-Tu.GTP.hisR-tRNA + 372 EF-Tu.GTP.ile1-tRNA + 36 EF-Tu.GTP.ile2-tRNA + 204 EF-Tu.GTP.leu1-tRNA + 24 EF-Tu.GTP.leu2-tRNA + 72 EF-Tu.GTP.leuU-tRNA + 12 EF-Tu.GTP.leuW-tRNA + 48 EF-Tu.GTP.leuZ-tRNA + 216 EF-Tu.GTP.lys1-tRNA + 96 EF-Tu.GTP.met1-tRNA + 96 EF-Tu.GTP.phe1-tRNA + 96 EF-Tu.GTP.pro1-tRNA + 24 EF-Tu.GTP.pro2-tRNA + 12 EF-Tu.GTP.proL-tRNA + 36 EF-Tu.GTP.proM-tRNA + 36 EF-Tu.GTP.ser1-tRNA + 48 EF-Tu.GTP.ser2-tRNA + 12 EF-Tu.GTP.ser3-tRNA + 24 EF-Tu.GTP.serT-tRNA + 168 EF-Tu.GTP.serV-tRNA + 84 EF-Tu.GTP.thr1-tRNA + 36 EF-Tu.GTP.thr2-tRNA + 48 EF-Tu.GTP.thr3-tRNA + 72 EF-Tu.GTP.thrU-tRNA + 24 EF-Tu.GTP.trpT-tRNA + 72 EF-Tu.GTP.tyr1-tRNA + 192 EF-Tu.GTP.val1-tRNA + 96 EF-Tu.GTP.val2-tRNA + 108 EF-Tu.GTP.val3-tRNA + 24420 mg2 + rib_ini_b3124_12 → rib_70_elo1_b3124_12_cplx | several | - | - | -
tl_elo_b3124_12_rib2 | 4872 H2O + rib_70_elo1_b3124_12_cplx → 4872 EF-G.GDP + 4872 EF-Tu.GDP + 468 ala1_tRNA + 144 ala2_tRNA + 144 arg1_tRNA + 12 argU_tRNA + 12 argW_tRNA + 24 argX_tRNA + 228 asn1_tRNA + 276 asp1_tRNA + 72 cysT_tRNA + 12 fmet_tRNA + 84 gln1_tRNA + 12 gln2_tRNA + 288 glu1_tRNA + 468 gly1_tRNA + 60 glyT_tRNA + 96 glyU_tRNA + 9744 H+ + 120 hisR_tRNA + 372 ile1_tRNA + 36 ile2_tRNA + 204 leu1_tRNA + 24 leu2_tRNA + 72 leuU_tRNA + 12 leuW_tRNA + 48 leuZ_tRNA + 216 lys1_tRNA + 96 met1_tRNA + 24420 mg2 + 96 phe1_tRNA + 9744 Phosphate + 96 pro1_tRNA + 24 pro2_tRNA + 12 proL_tRNA + 36 proM_tRNA + rib_70_elo2_b3124_12_cplx + 36 ser1_tRNA + 48 ser2_tRNA + 12 ser3_tRNA + 24 serT_tRNA + 168 serV_tRNA + 84 thr1_tRNA + 36 thr2_tRNA + 48 thr3_tRNA + 72 thrU_tRNA + 24 trpT_tRNA + 72 tyr1_tRNA + 192 val1_tRNA + 96 val2_tRNA + 108 val3_tRNA | several | - | - | -
tl_elo_b3124_1_rib1 | 407 EF-G.GTP + 39 EF-Tu.GTP.ala1-tRNA + 12 EF-Tu.GTP.ala2-tRNA + 12 EF-Tu.GTP.arg1-tRNA + EF-Tu.GTP.argU-tRNA + EF-Tu.GTP.argW-tRNA + 2 EF-Tu.GTP.argX-tRNA + 19 EF-Tu.GTP.asn1-tRNA + 23 EF-Tu.GTP.asp1-tRNA + 6 EF-Tu.GTP.cysT-tRNA + 7 EF-Tu.GTP.gln1-tRNA + EF-Tu.GTP.gln2-tRNA + 24 EF-Tu.GTP.glu1-tRNA + 39 EF-Tu.GTP.gly1-tRNA + 5 EF-Tu.GTP.glyT-tRNA + 9 EF-Tu.GTP.glyU-tRNA + 10 EF-Tu.GTP.hisR-tRNA + 31 EF-Tu.GTP.ile1-tRNA + 3 EF-Tu.GTP.ile2-tRNA + 17 EF-Tu.GTP.leu1-tRNA + 2 EF-Tu.GTP.leu2-tRNA + 6 EF-Tu.GTP.leuU-tRNA + EF-Tu.GTP.leuW-tRNA + 4 EF-Tu.GTP.leuZ-tRNA + 18 EF-Tu.GTP.lys1-tRNA + 8 EF-Tu.GTP.met1-tRNA + 8 EF-Tu.GTP.phe1-tRNA + 8 EF-Tu.GTP.pro1-tRNA + 2 EF-Tu.GTP.pro2-tRNA + EF-Tu.GTP.proL-tRNA + 3 EF-Tu.GTP.proM-tRNA + 3 EF-Tu.GTP.ser1-tRNA + 4 EF-Tu.GTP.ser2-tRNA + EF-Tu.GTP.ser3-tRNA + 2 EF-Tu.GTP.serT-tRNA + 14 EF-Tu.GTP.serV-tRNA + 7 EF-Tu.GTP.thr1-tRNA + 3 EF-Tu.GTP.thr2-tRNA + 4 EF-Tu.GTP.thr3-tRNA + 6 EF-Tu.GTP.thrU-tRNA + 2 EF-Tu.GTP.trpT-tRNA + 6 EF-Tu.GTP.tyr1-tRNA + 16 EF-Tu.GTP.val1-tRNA + 8 EF-Tu.GTP.val2-tRNA + 9 EF-Tu.GTP.val3-tRNA + 2035 mg2 + rib_ini_b3124_1 → rib_70_elo1_b3124_1_cplx | several | - | - | -
tl_elo_b3124_1_rib2 | 406 H2O + rib_70_elo1_b3124_1_cplx → 406 EF-G.GDP + 406 EF-Tu.GDP + 39 ala1_tRNA + 12 ala2_tRNA + 12 arg1_tRNA + argU_tRNA + argW_tRNA + 2 argX_tRNA + 19 asn1_tRNA + 23 asp1_tRNA + 6 cysT_tRNA + fmet_tRNA + 7 gln1_tRNA + gln2_tRNA + 24 glu1_tRNA + 39 gly1_tRNA + 5 glyT_tRNA + 8 glyU_tRNA + 812 H+ + 10 hisR_tRNA + 31 ile1_tRNA + 3 ile2_tRNA + 17 leu1_tRNA + 2 leu2_tRNA + 6 leuU_tRNA + leuW_tRNA + 4 leuZ_tRNA + 18 lys1_tRNA + 8 met1_tRNA + 2035 mg2 + 8 phe1_tRNA + 812 Phosphate + 8 pro1_tRNA + 2 pro2_tRNA + proL_tRNA + 3 proM_tRNA + rib_70_elo2_b3124_1_cplx + 3 ser1_tRNA + 4 ser2_tRNA + ser3_tRNA + 2 serT_tRNA + 14 serV_tRNA + 7 thr1_tRNA + 3 thr2_tRNA + 4 thr3_tRNA + 6 thrU_tRNA + 2 trpT_tRNA + 6 tyr1_tRNA + 16 val1_tRNA + 8 val2_tRNA + 9 val3_tRNA | several | - | - | -
tl_elo_b3124_24_rib1 | 9768 EF-G.GTP + 936 EF-Tu.GTP.ala1-tRNA + 288 EF-Tu.GTP.ala2-tRNA + 288 EF-Tu.GTP.arg1-tRNA + 24 EF-Tu.GTP.argU-tRNA + 24 EF-Tu.GTP.argW-tRNA + 48 EF-Tu.GTP.argX-tRNA + 456 EF-Tu.GTP.asn1-tRNA + 552 EF-Tu.GTP.asp1-tRNA + 144 EF-Tu.GTP.cysT-tRNA + 168 EF-Tu.GTP.gln1-tRNA + 24 EF-Tu.GTP.gln2-tRNA + 576 EF-Tu.GTP.glu1-tRNA + 936 EF-Tu.GTP.gly1-tRNA + 120 EF-Tu.GTP.glyT-tRNA + 216 EF-Tu.GTP.glyU-tRNA + 240 EF-Tu.GTP.hisR-tRNA + 744 EF-Tu.GTP.ile1-tRNA + 72 EF-Tu.GTP.ile2-tRNA + 408 EF-Tu.GTP.leu1-tRNA + 48 EF-Tu.GTP.leu2-tRNA + 144 EF-Tu.GTP.leuU-tRNA + 24 EF-Tu.GTP.leuW-tRNA + 96 EF-Tu.GTP.leuZ-tRNA + 432 EF-Tu.GTP.lys1-tRNA + 192 EF-Tu.GTP.met1-tRNA + 192 EF-Tu.GTP.phe1-tRNA + 192 EF-Tu.GTP.pro1-tRNA + 48 EF-Tu.GTP.pro2-tRNA + 24 EF-Tu.GTP.proL-tRNA + 72 EF-Tu.GTP.proM-tRNA + 72 EF-Tu.GTP.ser1-tRNA + 96 EF-Tu.GTP.ser2-tRNA + 24 EF-Tu.GTP.ser3-tRNA + 48 EF-Tu.GTP.serT-tRNA + 336 EF-Tu.GTP.serV-tRNA + 168 EF-Tu.GTP.thr1-tRNA + 72 EF-Tu.GTP.thr2-tRNA + 96 EF-Tu.GTP.thr3-tRNA + 144 EF-Tu.GTP.thrU-tRNA + 48 EF-Tu.GTP.trpT-tRNA + 144 EF-Tu.GTP.tyr1-tRNA + 384 EF-Tu.GTP.val1-tRNA + 192 EF-Tu.GTP.val2-tRNA + 216 EF-Tu.GTP.val3-tRNA + 48840 mg2 + rib_ini_b3124_24 → rib_70_elo1_b3124_24_cplx | several | - | - | -
tl_elo_b3124_24_rib2 | 9744 H2O + rib_70_elo1_b3124_24_cplx → 9744 EF-G.GDP + 9744 EF-Tu.GDP + 936 ala1_tRNA + 288 ala2_tRNA + 288 arg1_tRNA + 24 argU_tRNA + 24 argW_tRNA + 48 argX_tRNA + 456 asn1_tRNA + 552 asp1_tRNA + 144 cysT_tRNA + 24 fmet_tRNA + 168 gln1_tRNA + 24 gln2_tRNA + 576 glu1_tRNA + 936 gly1_tRNA + 120 glyT_tRNA + 192 glyU_tRNA + 19488 H+ + 240 hisR_tRNA + 744 ile1_tRNA + 72 ile2_tRNA + 408 leu1_tRNA + 48 leu2_tRNA + 144 leuU_tRNA + 24 leuW_tRNA + 96 leuZ_tRNA + 432 lys1_tRNA + 192 met1_tRNA + 48840 mg2 + 192 phe1_tRNA + 19488 Phosphate + 192 pro1_tRNA + 48 pro2_tRNA + 24 proL_tRNA + 72 proM_tRNA + rib_70_elo2_b3124_24_cplx + 72 ser1_tRNA + 96 ser2_tRNA + 24 ser3_tRNA + 48 serT_tRNA + 336 serV_tRNA + 168 thr1_tRNA + 72 thr2_tRNA + 96 thr3_tRNA + 144 thrU_tRNA + 48 trpT_tRNA + 144 tyr1_tRNA + 384 val1_tRNA + 192 val2_tRNA + 216 val3_tRNA | several | - | - | -
tl_elo_b3125_17_rib1 | 5015 EF-G.GTP + 697 EF-Tu.GTP.ala1-tRNA + 68 EF-Tu.GTP.ala2-tRNA + 119 EF-Tu.GTP.arg1-tRNA + 170 EF-Tu.GTP.asn1-tRNA + 306 EF-Tu.GTP.asp1-tRNA + 34 EF-Tu.GTP.cysT-tRNA + 68 EF-Tu.GTP.gln1-tRNA + 17 EF-Tu.GTP.gln2-tRNA + 238 EF-Tu.GTP.glu1-tRNA + 425 EF-Tu.GTP.gly1-tRNA + 34 EF-Tu.GTP.glyT-tRNA + 34 EF-Tu.GTP.glyU-tRNA + 85 EF-Tu.GTP.hisR-tRNA + 340 EF-Tu.GTP.ile1-tRNA + 17 EF-Tu.GTP.ile2-tRNA + 374 EF-Tu.GTP.leu1-tRNA + 34 EF-Tu.GTP.leu2-tRNA + 34 EF-Tu.GTP.leuU-tRNA + 34 EF-Tu.GTP.leuZ-tRNA + 340 EF-Tu.GTP.lys1-tRNA + 255 EF-Tu.GTP.met1-tRNA + 68 EF-Tu.GTP.phe1-tRNA + 119 EF-Tu.GTP.pro1-tRNA + 17 EF-Tu.GTP.pro2-tRNA + 68 EF-Tu.GTP.proM-tRNA + 34 EF-Tu.GTP.ser1-tRNA + 51 EF-Tu.GTP.ser2-tRNA + 17 EF-Tu.GTP.ser3-tRNA + 34 EF-Tu.GTP.serT-tRNA + 119 EF-Tu.GTP.serV-tRNA + 68 EF-Tu.GTP.thr1-tRNA + 68 EF-Tu.GTP.thr2-tRNA + 85 EF-Tu.GTP.thr3-tRNA + 34 EF-Tu.GTP.thrU-tRNA + 102 EF-Tu.GTP.tyr1-tRNA + 221 EF-Tu.GTP.val1-tRNA + 85 EF-Tu.GTP.val2-tRNA + 102 EF-Tu.GTP.val3-tRNA + 25075 mg2 + rib_ini_b3125_17 → rib_70_elo1_b3125_17_cplx | several | - | - | -
tl_elo_b3125_17_rib2 | 4998 H2O + rib_70_elo1_b3125_17_cplx → 4998 EF-G.GDP + 4998 EF-Tu.GDP + 697 ala1_tRNA + 68 ala2_tRNA + 102 arg1_tRNA + 170 asn1_tRNA + 306 asp1_tRNA + 34 cysT_tRNA + 17 fmet_tRNA + 68 gln1_tRNA + 17 gln2_tRNA + 238 glu1_tRNA + 425 gly1_tRNA + 34 glyT_tRNA + 34 glyU_tRNA + 9996 H+ + 85 hisR_tRNA + 340 ile1_tRNA + 17 ile2_tRNA + 374 leu1_tRNA + 34 leu2_tRNA + 34 leuU_tRNA + 34 leuZ_tRNA + 340 lys1_tRNA + 255 met1_tRNA + 25075 mg2 + 68 phe1_tRNA + 9996 Phosphate + 119 pro1_tRNA + 17 pro2_tRNA + 68 proM_tRNA + rib_70_elo2_b3125_17_cplx + 34 ser1_tRNA + 51 ser2_tRNA + 17 ser3_tRNA + 34 serT_tRNA + 119 serV_tRNA + 68 thr1_tRNA + 68 thr2_tRNA + 85 thr3_tRNA + 34 thrU_tRNA + 102 tyr1_tRNA + 221 val1_tRNA + 85 val2_tRNA + 102 val3_tRNA | several | - | - | -